Peptide metabolism in Helicobacter pylori NQ4060
Subsystem of AGORA2 Helicobacter pylori NQ4060, a genome-scale metabolic model of Helicobacter pylori NQ4060, version 2.01. It holds 18 reactions and 2 genes.
Reactions are grouped by the subsystem they have in other AGORA2 strains.

reaction | equation | compartment | EC | gene rule | PMID
ALAASP1c: Hydrolysis of L-alanyl-L-aspartate | L-alanyl-L-aspartate + H2O <=> L-alanine + L-aspartate | cytoplasm | 3.4.11.23 | HPNQ4060_RS02735 or HPNQ4060_RS06015 | -
ALAGLN1c: Hydrolysis of L-alanyl-L-glutamine | L-alanyl-L-glutamine + H2O <=> L-alanine + L-glutamine | cytoplasm | 3.4.11.23 | HPNQ4060_RS02735 or HPNQ4060_RS06015 | -
ALAGLU1c: Hydrolysis of L-alanyl-L-glutamate | L-alanyl-L-glutamate + H2O <=> L-alanine + L-glutamate | cytoplasm | 3.4.11.23 | HPNQ4060_RS02735 or HPNQ4060_RS06015 | -
ALAGLY1c: Hydrolysis of L-alanylglycine | L-alanylglycine + H2O <=> L-alanine + Glycine | cytoplasm | 3.4.11.23 | HPNQ4060_RS02735 or HPNQ4060_RS06015 | -
ALAHIS1c: Hydrolysis of L-alanyl-L-histidine | L-alanyl-L-histidine + H2O <=> L-alanine + L-histidine | cytoplasm | 3.4.11.23 | HPNQ4060_RS02735 or HPNQ4060_RS06015 | -
ALALEU1c: Hydrolysis of L-alanyl-L-leucine | L-alanyl-L-leucine + H2O <=> L-alanine + L-leucine | cytoplasm | 3.4.11.23 | HPNQ4060_RS02735 or HPNQ4060_RS06015 | -
ALATHR1c: Hydrolysis of L-alanyl-L-threonine | L-alanyl-L-threonine + H2O <=> L-alanine + L-threonine | cytoplasm | 3.4.11.23 | HPNQ4060_RS02735 or HPNQ4060_RS06015 | -
METALA1c: Hydrolysis of L-methionyl-L-alanine | H2O + L-methionyl-L-alanine <=> L-alanine + L-methionine | cytoplasm | 3.4.11.23 | HPNQ4060_RS02735 or HPNQ4060_RS06015 | -
GLYMET1c: Hydrolysis of Glycyl-L-methionine | Glycyl-L-methionine + H2O <=> Glycine + L-methionine | cytoplasm | 3.4.11.23 | HPNQ4060_RS02735 or HPNQ4060_RS06015 | -
GLYASN1c: Hydrolysis of Glycyl-L-asparagine | Glycyl-L-asparagine + H2O <=> L-asparagine + Glycine | cytoplasm | 3.4.11.23 | HPNQ4060_RS02735 or HPNQ4060_RS06015 | -
GLYASP1c: Hydrolysis of Glycyl-L-aspartate | Glycyl-L-aspartate + H2O <=> L-aspartate + Glycine | cytoplasm | 3.4.11.23 | HPNQ4060_RS02735 or HPNQ4060_RS06015 | -
GLYGLN1c: Hydrolysis of Glycyl-L-glutamine | Glycyl-L-glutamine + H2O <=> L-glutamine + Glycine | cytoplasm | 3.4.11.23 | HPNQ4060_RS02735 or HPNQ4060_RS06015 | -
GLYGLU1c: Hydrolysis of Glycyl-L-glutamate | Glycyl-L-glutamate + H2O <=> L-glutamate + Glycine | cytoplasm | 3.4.11.23 | HPNQ4060_RS02735 or HPNQ4060_RS06015 | -
GLYLEUHYDROc: Hydrolysis of Glycylleucine | Glycylleucine + H2O <=> Glycine + L-leucine | cytoplasm | 3.4.11.2 | HPNQ4060_RS02735 or HPNQ4060_RS06015 | -
GLYPHEHYc: Hydrolysis of Glycylphenylalanine | Glycylphenylalanine + H2O <=> Glycine + L-phenylalanine | cytoplasm | 3.4.11.2 | HPNQ4060_RS02735 or HPNQ4060_RS06015 | -
GLYPROPRO1c: Hydrolysis of Prolylglycine | Glycylproline + H2O <=> Glycine + L-proline | cytoplasm | 3.4.13.18 | HPNQ4060_RS02735 or HPNQ4060_RS06015 | -
GLYTYR1c: Hydrolysis of Glycyl-L-tyrosine | Glycyl-L-tyrosine + H2O <=> Glycine + L-tyrosine | cytoplasm | 3.4.11.23 | HPNQ4060_RS02735 or HPNQ4060_RS06015 | -
AMPTASEGC: Gly-Cys aminopeptidase | Gly-Cys + H2O => L-cysteine + Glycine | cytoplasm | - | HPNQ4060_RS02735 or HPNQ4060_RS06015 | -